One subsystem of Path2Models BMID000000141440, a genome-scale metabolic model of Archaeoglobus profundus (strain DSM 5631 / JCM 9629 / NBRC 100127 / Av18): 1 reaction and 2 genes.
The model assigns no subsystems; reactions are grouped by the KEGG pathway of their KEGG reaction, so a group may be only a fragment of its pathway. Arrows are two-way because the pipeline did not curate directions.

1. UDP-glucose:NAD+ 6-oxidoreductase, EC 1.1.1.22
   H2O + UDP-D-glucose(2-) + 2 NAD(+) ⇌ 3 H(+) + 2 NADH(2-) + UDP-alpha-D-glucuronate(3-)  (intracellular)
   Genes: ARCPR_RS06100 or MetaCyc_GJI1_1258_MONOMER

Genes: ARCPR_RS06100, MetaCyc_GJI1_1258_MONOMER

Subsystem: Ascorbate and aldarate metabolism